Pyruvate metabolism in Megasphaera sp. NM10
Subsystem of 1273103.0 (lanl/friendlyNets), a genome-scale metabolic model of Megasphaera sp. NM10. It holds 6 reactions and 6 genes.
The model file names no subsystems; reactions are grouped by the subsystem or pathway that their identifiers have in BiGG, VMH, KEGG or MetaCyc, so a group may be only a fragment of its pathway.

1. oxaloacetate carboxy-lyase (pyruvate-forming) (rxn00162_c0), EC 1.1.1.38, 1.1.1.40, 4.1.1.112
   Oxaloacetate + H+ → CO2 + Pyruvate  (cytosol)
   Genes: EPP18205.1

2. ATP:pyruvate,water phosphotransferase (rxn00147_c0), EC 2.7.9.2
   H2O + ATP + Pyruvate → Phosphate + AMP + Phosphoenolpyruvate + 3 H+  (cytosol)
   Genes: EPP17981.1

3. (S)-Lactate:ferricytochrome-c 2-oxidoreductase (rxn00145_c0), EC 1.1.2.3
   2 Cytochrome c3+ + L-Lactate ⇌ 2 Cytochrome c2+ + Pyruvate + 2 H+  (cytosol)
   Genes: EPP14412.1

4. (S)-lactaldehyde:NAD+ oxidoreductase (rxn01053_c0), EC 1.2.1.-, 1.2.1.21, 1.2.1.22
   L-Lactaldehyde + H2O + NAD ⇌ NADH + 2 H+ + L-Lactate  (cytosol)
   Genes: EPP18179.1

5. (S)-Malate:NADP+ oxidoreductase(oxaloacetate-decarboxylating) (rxn00161_c0), EC 1.1.1.40
   NADP + L-Malate → NADPH + CO2 + Pyruvate  (cytosol)
   Genes: EPP18128.1

6. (R)-S-Lactoylglutathione methylglyoxal-lyase (isomerizing) (rxn01834_c0), EC 4.4.1.5
   (R)-S-Lactoylglutathione ⇌ 2-Oxopropanal + GSH  (cytosol)
   Genes: EPP15755.1